AGORA2 Salmonella enterica subsp enterica serovar Montevideo str SARB31: O-glycan degradation
Organism: Salmonella enterica subsp enterica serovar Montevideo str SARB31
5 reactions and 4 genes.

1. GD1b synthase
   CMP-N-acetyl-beta-neuraminate(2-) + ganglioside GM1 <=> CMP + GD1b + H+  (cytosol)
   Genes: SEEM031_RS44035 or WP_000348074.1

2. GD2 synthase
   N-Acetyl-D-galactosaminyl-1,4-beta-N-acetylneuraminyl-2,3-alpha-D- galactosyl-1,4-beta-D-glucosylceramide + CMP-N-acetyl-beta-neuraminate(2-) <=> CMP + GD2 + H+  (cytosol)
   Genes: SEEM031_RS44035 or WP_000348074.1

3. GQ1 synthase
   CMP-N-acetyl-beta-neuraminate(2-) + GT1a <=> CMP + GQ1 + H+  (cytosol)
   Genes: WP_000348074.1 or SEEM031_RS44035

4. GT1b synthase
   CMP-N-acetyl-beta-neuraminate(2-) + N-acetylneuraminosyl-D-galactosyl-N-acetyl-D-galactosaminyl-(N-acetylneuraminosyl)-D-galactosyl-D-glucosylceramide dianion <=> CMP + GT1b + H+  (cytosol)
   Genes: WP_000348074.1 or SEEM031_RS44035

5. Sialidase, Cytosol (Neu2)
   GT1b + H2O => N-acetylneuraminate + GD1b  (cytosol)
   Genes: SEEM031_RS38800 or WP_000871554.1